A KEGG organism pathway
Organism: Pseudobutyrivibrio xylanivorans (Prokaryotes > Bacteria > Clostridia > Pseudobutyrivibrio)
Projected from a reference pathway through KEGG orthologs, so not all of it need apply to this organism.

[Reaction sequence 1]
1. Acetyl-[acyl-carrier protein] + Malonyl-[acyl-carrier protein] => Acetoacetyl-[acp]. Acetyl-[acyl-carrier protein] + Malonyl-[acyl-carrier protein] <=> Acetoacetyl-[acp] + CO2 + Acyl-carrier protein (R04355, EC 2.3.1.179). Catalysed by 3-oxoacyl-[acyl-carrier-protein] synthase II: fabF (FXF36_02455).
2. Acetoacetyl-[acp] => (3R)-3-Hydroxybutanoyl-[acyl-carrier protein]. (3R)-3-Hydroxybutanoyl-[acyl-carrier protein] + NADP+ <=> Acetoacetyl-[acp] + NADPH + H+ (R04533, EC 1.1.1.100). Catalysed by 3-oxoacyl-[acyl-carrier protein] reductase: fabG (FXF36_02460), FXF36_05190, FXF36_08195.
3. (3R)-3-Hydroxybutanoyl-[acyl-carrier protein] => But-2-enoyl-[acyl-carrier protein]. (3R)-3-Hydroxybutanoyl-[acyl-carrier protein] <=> But-2-enoyl-[acyl-carrier protein] + H2O (R04428, EC 4.2.1.59). Catalysed by 3-hydroxyacyl-[acyl-carrier-protein] dehydratase: fabZ (FXF36_02450).
4. But-2-enoyl-[acyl-carrier protein] => Butyryl-[acp]. Butyryl-[acp] + NAD+ <=> But-2-enoyl-[acyl-carrier protein] + NADH + H+ (R04429, EC 1.3.1.9). Catalysed by enoyl-[acyl-carrier protein] reductase II: FXF36_02470.
5. Butyryl-[acp] + Malonyl-[acyl-carrier protein] => 3-Oxohexanoyl-[acp]. Butyryl-[acp] + Malonyl-[acyl-carrier protein] <=> 3-Oxohexanoyl-[acp] + CO2 + Acyl-carrier protein (R04952, EC 2.3.1.179). Catalysed by 3-oxoacyl-[acyl-carrier-protein] synthase II: fabF.
6. 3-Oxohexanoyl-[acp] => (3R)-3-Hydroxyhexanoyl-[acyl-carrier protein]. (3R)-3-Hydroxyhexanoyl-[acyl-carrier protein] + NADP+ <=> 3-Oxohexanoyl-[acp] + NADPH + H+ (R04953, EC 1.1.1.100). Catalysed by 3-oxoacyl-[acyl-carrier protein] reductase: fabG, FXF36_05190, FXF36_08195.
7. (3R)-3-Hydroxyhexanoyl-[acyl-carrier protein] => trans-Hex-2-enoyl-[acp]. (3R)-3-Hydroxyhexanoyl-[acyl-carrier protein] <=> trans-Hex-2-enoyl-[acp] + H2O (R04954, EC 4.2.1.59). Catalysed by 3-hydroxyacyl-[acyl-carrier-protein] dehydratase: fabZ.
8. trans-Hex-2-enoyl-[acp] => Hexanoyl-[acp]. Hexanoyl-[acp] + NAD+ <=> trans-Hex-2-enoyl-[acp] + NADH + H+ (R04955, EC 1.3.1.9). Catalysed by enoyl-[acyl-carrier protein] reductase II: FXF36_02470.
9. Hexanoyl-[acp] + Malonyl-[acyl-carrier protein] => 3-Oxooctanoyl-[acp]. Hexanoyl-[acp] + Malonyl-[acyl-carrier protein] <=> 3-Oxooctanoyl-[acp] + CO2 + Acyl-carrier protein (R04957, EC 2.3.1.179). Catalysed by 3-oxoacyl-[acyl-carrier-protein] synthase II: fabF.
10. 3-Oxooctanoyl-[acp] => (3R)-3-Hydroxyoctanoyl-[acyl-carrier protein]. (3R)-3-Hydroxyoctanoyl-[acyl-carrier protein] + NADP+ <=> 3-Oxooctanoyl-[acp] + NADPH + H+ (R04536, EC 1.1.1.100). Catalysed by 3-oxoacyl-[acyl-carrier protein] reductase: fabG, FXF36_05190, FXF36_08195.
11. (3R)-3-Hydroxyoctanoyl-[acyl-carrier protein] => trans-Oct-2-enoyl-[acp]. (3R)-3-Hydroxyoctanoyl-[acyl-carrier protein] <=> trans-Oct-2-enoyl-[acp] + H2O (R04537, EC 4.2.1.59). Catalysed by 3-hydroxyacyl-[acyl-carrier-protein] dehydratase: fabZ.
12. trans-Oct-2-enoyl-[acp] => Octanoyl-[acp]. Octanoyl-[acp] + NAD+ <=> trans-Oct-2-enoyl-[acp] + NADH + H+ (R04958, EC 1.3.1.9). Catalysed by enoyl-[acyl-carrier protein] reductase II: FXF36_02470.
13. Octanoyl-[acp] + Malonyl-[acyl-carrier protein] => 3-Oxodecanoyl-[acp]. Octanoyl-[acp] + Malonyl-[acyl-carrier protein] <=> 3-Oxodecanoyl-[acp] + CO2 + Acyl-carrier protein (R04960, EC 2.3.1.179). Catalysed by 3-oxoacyl-[acyl-carrier-protein] synthase II: fabF.
14. 3-Oxodecanoyl-[acp] => (3R)-3-Hydroxydecanoyl-[acyl-carrier protein]. (3R)-3-Hydroxydecanoyl-[acyl-carrier protein] + NADP+ <=> 3-Oxodecanoyl-[acp] + NADPH (R04534, EC 1.1.1.100). Catalysed by 3-oxoacyl-[acyl-carrier protein] reductase: fabG, FXF36_05190, FXF36_08195.
15. (3R)-3-Hydroxydecanoyl-[acyl-carrier protein] => trans-Dec-2-enoyl-[acp]. (3R)-3-Hydroxydecanoyl-[acyl-carrier protein] <=> trans-Dec-2-enoyl-[acp] + H2O (R04535, EC 4.2.1.59). Catalysed by 3-hydroxyacyl-[acyl-carrier-protein] dehydratase: fabZ.
16. trans-Dec-2-enoyl-[acp] => Decanoyl-[acp]. Decanoyl-[acp] + NAD+ <=> trans-Dec-2-enoyl-[acp] + NADH + H+ (R04961, EC 1.3.1.9). Catalysed by enoyl-[acyl-carrier protein] reductase II: FXF36_02470.
17. Decanoyl-[acp] + Malonyl-[acyl-carrier protein] => 3-Oxododecanoyl-[acp]. Decanoyl-[acp] + Malonyl-[acyl-carrier protein] <=> 3-Oxododecanoyl-[acp] + CO2 + Acyl-carrier protein (R04963, EC 2.3.1.179). Catalysed by 3-oxoacyl-[acyl-carrier-protein] synthase II: fabF.
18. 3-Oxododecanoyl-[acp] => (3R)-3-Hydroxydodecanoyl-[acyl-carrier protein]. (3R)-3-Hydroxydodecanoyl-[acyl-carrier protein] + NADP+ <=> 3-Oxododecanoyl-[acp] + NADPH + H+ (R04964, EC 1.1.1.100). Catalysed by 3-oxoacyl-[acyl-carrier protein] reductase: fabG, FXF36_05190, FXF36_08195.
19. (3R)-3-Hydroxydodecanoyl-[acyl-carrier protein] => trans-Dodec-2-enoyl-[acp]. (3R)-3-Hydroxydodecanoyl-[acyl-carrier protein] <=> trans-Dodec-2-enoyl-[acp] + H2O (R04965, EC 4.2.1.59). Catalysed by 3-hydroxyacyl-[acyl-carrier-protein] dehydratase: fabZ.
20. trans-Dodec-2-enoyl-[acp] => Dodecanoyl-[acyl-carrier protein]. Dodecanoyl-[acyl-carrier protein] + NAD+ <=> trans-Dodec-2-enoyl-[acp] + NADH + H+ (R04724, EC 1.3.1.9). Catalysed by enoyl-[acyl-carrier protein] reductase II: FXF36_02470.
21. Dodecanoyl-[acyl-carrier protein] + Malonyl-[acyl-carrier protein] => 3-Oxotetradecanoyl-[acp]. Dodecanoyl-[acyl-carrier protein] + Malonyl-[acyl-carrier protein] <=> 3-Oxotetradecanoyl-[acp] + CO2 + Acyl-carrier protein (R04726, EC 2.3.1.179). Catalysed by 3-oxoacyl-[acyl-carrier-protein] synthase II: fabF.
22. 3-Oxotetradecanoyl-[acp] => (3R)-3-Hydroxytetradecanoyl-[acyl-carrier protein]. (3R)-3-Hydroxytetradecanoyl-[acyl-carrier protein] + NADP+ <=> 3-Oxotetradecanoyl-[acp] + NADPH + H+ (R04566, EC 1.1.1.100). Catalysed by 3-oxoacyl-[acyl-carrier protein] reductase: fabG, FXF36_05190, FXF36_08195.
23. (3R)-3-Hydroxytetradecanoyl-[acyl-carrier protein] => trans-Tetradec-2-enoyl-[acp]. (3R)-3-Hydroxytetradecanoyl-[acyl-carrier protein] <=> trans-Tetradec-2-enoyl-[acp] + H2O (R04568, EC 4.2.1.59). Catalysed by 3-hydroxyacyl-[acyl-carrier-protein] dehydratase: fabZ.
24. trans-Tetradec-2-enoyl-[acp] => Tetradecanoyl-[acp]. Tetradecanoyl-[acp] + NAD+ <=> trans-Tetradec-2-enoyl-[acp] + NADH + H+ (R04966, EC 1.3.1.9). Catalysed by enoyl-[acyl-carrier protein] reductase II: FXF36_02470.
25. Tetradecanoyl-[acp] + Malonyl-[acyl-carrier protein] => 3-Oxohexadecanoyl-[acp]. Tetradecanoyl-[acp] + Malonyl-[acyl-carrier protein] <=> 3-Oxohexadecanoyl-[acp] + CO2 + Acyl-carrier protein (R04968, EC 2.3.1.179). Catalysed by 3-oxoacyl-[acyl-carrier-protein] synthase II: fabF.
26. 3-Oxohexadecanoyl-[acp] => (3R)-3-Hydroxypalmitoyl-[acyl-carrier protein]. (3R)-3-Hydroxypalmitoyl-[acyl-carrier protein] + NADP+ <=> 3-Oxohexadecanoyl-[acp] + NADPH + H+ (R04543, EC 1.1.1.100). Catalysed by 3-oxoacyl-[acyl-carrier protein] reductase: fabG, FXF36_05190, FXF36_08195.
27. (3R)-3-Hydroxypalmitoyl-[acyl-carrier protein] => trans-Hexadec-2-enoyl-[acp]. (3R)-3-Hydroxypalmitoyl-[acyl-carrier protein] <=> trans-Hexadec-2-enoyl-[acp] + H2O (R04544, EC 4.2.1.59). Catalysed by 3-hydroxyacyl-[acyl-carrier-protein] dehydratase: fabZ.
28. trans-Hexadec-2-enoyl-[acp] => Hexadecanoyl-[acp]. Hexadecanoyl-[acp] + NAD+ <=> trans-Hexadec-2-enoyl-[acp] + NADH + H+ (R04969, EC 1.3.1.9). Catalysed by enoyl-[acyl-carrier protein] reductase II: FXF36_02470.

[Reaction sequence 2 (genes listed for only part of it)]
1. Acetyl-CoA => Malonyl-CoA. ATP + Acetyl-CoA + HCO3- <=> ADP + Orthophosphate + Malonyl-CoA (R00742, EC 6.4.1.2). Catalysed by acetyl-CoA carboxylase, biotin carboxylase subunit: accC (FXF36_02490); acetyl-CoA carboxylase carboxyl transferase subunit alpha: FXF36_02480; acetyl-CoA carboxylase carboxyl transferase subunit beta: FXF36_02485; acetyl-CoA carboxylase biotin carboxyl carrier protein: accB (FXF36_02495).
2. Malonyl-CoA => Malonyl-[acyl-carrier protein]. Malonyl-CoA + Acyl-carrier protein <=> CoA + Malonyl-[acyl-carrier protein] (R01626, EC 2.3.1.39). Catalysed by [acyl-carrier-protein] S-malonyltransferase: fabD (FXF36_02465), fabD (FXF36_14970).
3. From the substrate of step 1: Acetyl-CoA => Acetyl-[acyl-carrier protein]. Reaction R01624. No gene is listed for this step.
4. Acetyl-[acyl-carrier protein] + Malonyl-[acyl-carrier protein] => Acetoacetyl-[acp]. Reaction R04355 (fabF), as in step 1 of reaction sequence 1.
Alternative to steps 3-4: Acetyl-CoA + Malonyl-[acyl-carrier protein] => Acetoacetyl-[acp]. Acetyl-CoA + Malonyl-[acyl-carrier protein] <=> Acetoacetyl-[acp] + CoA + CO2 (R10707, EC 2.3.1.180). Catalysed by 3-oxoacyl-[acyl-carrier-protein] synthase III: FXF36_02475, FXF36_14955.

[Further reactions]
Hexanoyl-CoA => trans-Hex-2-enoyl-CoA. Hexanoyl-CoA + FAD <=> trans-Hex-2-enoyl-CoA + FADH2 (R04751, EC 1.3.8.1). Catalysed by butyryl-CoA dehydrogenase: FXF36_02130.
3-Oxohexanoyl-CoA <=> Butanoyl-CoA + Acetyl-CoA. Acetyl-CoA + Butanoyl-CoA <=> CoA + 3-Oxohexanoyl-CoA (R01177, EC 2.3.1.9). Catalysed by acetyl-CoA C-acetyltransferase: FXF36_02140.
Butanoyl-CoA <=> Crotonoyl-CoA. Butanoyl-CoA + FAD <=> FADH2 + Crotonoyl-CoA (R01175, EC 1.3.8.1). Catalysed by butyryl-CoA dehydrogenase: FXF36_02130.
Acetoacetyl-CoA <=> Acetyl-CoA. 2 Acetyl-CoA <=> CoA + Acetoacetyl-CoA (R00238, EC 2.3.1.9). Catalysed by acetyl-CoA C-acetyltransferase: FXF36_02140.
Hexadecanoic acid => Palmitoyl-CoA. ATP + Hexadecanoic acid + CoA <=> AMP + Palmitoyl-CoA + Diphosphate (R01280, EC 6.2.1.3). Catalysed by long-chain-fatty-acid---CoA ligase: FXF36_08005, FXF36_08020, FXF36_08030, FXF36_08040, FXF36_08455.
Hexadecanoyl-[acp] => 3-Oxostearoyl-[acp]. Hexadecanoyl-[acp] + Malonyl-[acyl-carrier protein] <=> 3-Oxostearoyl-[acp] + Acyl-carrier protein + CO2 (R07762, EC 2.3.1.179). Catalysed by 3-oxoacyl-[acyl-carrier-protein] synthase II: fabF.
3-Oxostearoyl-[acp] => (3R)-3-Hydroxyoctadecanoyl-[acyl-carrier protein]. 3-Oxostearoyl-[acp] + NADPH + H+ <=> (3R)-3-Hydroxyoctadecanoyl-[acyl-carrier protein] + NADP+ (R07763, EC 1.1.1.100). Catalysed by 3-oxoacyl-[acyl-carrier protein] reductase: fabG, FXF36_05190, FXF36_08195.
(3R)-3-Hydroxyoctadecanoyl-[acyl-carrier protein] => (2E)-Octadecenoyl-[acp]. (3R)-3-Hydroxyoctadecanoyl-[acyl-carrier protein] <=> (2E)-Octadecenoyl-[acp] + H2O (R07764, EC 2.3.1.-, 4.2.1.-). Catalysed by 3-hydroxyacyl-[acyl-carrier-protein] dehydratase: fabZ.
(2E)-Octadecenoyl-[acp] => Octadecanoyl-[acyl-carrier protein]. (2E)-Octadecenoyl-[acp] + NADH + H+ <=> Octadecanoyl-[acyl-carrier protein] + NAD+ (R07765, EC 1.3.1.9). Catalysed by enoyl-[acyl-carrier protein] reductase II: FXF36_02470.

Name of this pathway: Fatty acid metabolism - Pseudobutyrivibrio xylanivorans
KEGG pathway pxv01212
Class: Pathway map

[Modules complete in this genome]
beta-Oxidation, acyl-CoA synthesis (M00086)
Fatty acid biosynthesis, initiation (M00082)
Fatty acid biosynthesis, elongation (M00083)

[Related pathways]
Citrate cycle (TCA cycle)
